AGORA2 Escherichia coli DEC12E: N-glycan degradation
Organism: Escherichia coli DEC12E
6 reactions and 6 genes.

reaction | equation | compartment | EC | gene rule | PMID
CMP-N-acetylneuraminate:alpha-N-acetylneuraminyl-2,3-beta-D-galactoside alpha-2,8-N-acetylneuraminyltransferase | CMP-N-acetyl-beta-neuraminate(2-) + alpha-N-acetylneuraminosyl-(2->3)-beta-D-galactosyl-(1->4)-beta-D-glucosylceramide(1-) ⇌ CMP + GD3 + H+ | cytosol | - | WP_000347235.1 or BE06_RS08945 | -
CMP-N-acetylneuraminate:alpha-N-acetylneuraminyl-2,3-beta-D-galactoside alpha-2,8-N-acetylneuraminyltransferase | alpha-N-Acetylneuraminyl-2,3-beta-D-galactosyl-R + CMP-N-acetyl-beta-neuraminate(2-) ⇌ alpha-N-Acetylneuraminyl-2,8-alpha-N-acetylneuraminyl-2,3-beta-D- galactosyl-R + CMP + H+ | cytosol | - | WP_000347235.1 or BE06_RS08945 | -
Acylneuraminyl hydrolase | N-acetylneuraminate + GT1b ⇌ GQ1 + H2O | cytosol | - | WP_000871517.1 | -
Acylneuraminyl hydrolase | N-acetylneuraminate + D-galactosyl-N-acylsphingosine + H+ ⇌ N-Acetylneuraminyl-Galactosylceramide + H2O | cytosol | - | WP_000871517.1 | -
D-Galactosyl-N-acetyl-D-galactosaminyl-(N-acetylneuraminyl)-D- galactosyl-D-glucosylceramide galactohydrolase | ganglioside GM1 + H2O ⇌ N-Acetyl-D-galactosaminyl-1,4-beta-N-acetylneuraminyl-2,3-alpha-D- galactosyl-1,4-beta-D-glucosylceramide + D-Galactose | cytosol | - | BE06_RS08580 | -
UDP-alpha-D-galactose:D-galactosyl-(1->4)-beta-D-glucosyl-R 3-beta-galactosyltransferase | D-Galactosyl-1,4-beta-D-glucosyl-R + UDP-D-galactose(2-) ⇌ D-Galactosyl-1,3-beta-D-galactosyl-1,4-beta-D-glucosyl-R + H+ + UDP | cytosol | - | BE06_RS01515 or WP_000139659.1 | -

Genes: WP_000347235.1, BE06_RS08945, WP_000871517.1, BE06_RS08580, BE06_RS01515, WP_000139659.1